One subsystem of Gut microbiome atlas model msp_0711c, a genome-scale metabolic model of Rikenella microfusus (metagenomic species pangenome msp_0711c): 3 reactions.
The model file names no subsystems; reactions are grouped by the subsystem or pathway that their identifiers have in BiGG, VMH, KEGG or MetaCyc, so a group may be only a fragment of its pathway.

1. ATP:D-fructose-6-phosphate 1-phosphotransferase, EC 2.7.1.11
   ATP + D-fructose-6-phosphate → ADP + D-fructose-1,6-bisphosphate  (cytosol)

2. D-Fructose-1,6-bisphosphate D-glyceraldehyde-3-phosphate-lyase, EC 4.1.2.13
   D-fructose-1,6-bisphosphate ⇌ Glycerone-phosphate + Glyceraldehyde3-phosphate  (cytosol)

3. (R)-2-phospho-3-sulfolactate phosphohydrolase, EC 3.1.3.71
   H2O + (2R)-Phosphosulfolactate → Phosphate + H+ + (2R)-3-Sulfolactate  (cytosol)

Subsystem: Methane metabolism